Polyketide sugar unit biosynthesis - Francisella tularensis subsp. holarctica F92
KEGG pathway fts00523
Organism: Francisella tularensis subsp. holarctica F92 (Prokaryotes > Bacteria > other Gammaproteobacteria > Francisella)
Derived from the reference map by orthology, which does not show that the pathway is active here.
Only part of this genome's gene assignments is listed here.
Class: Metabolism > Metabolism of terpenoids and polyketides

## dTDP-L-Rha biosynthesis, Glc-1P => dTDP-L-Rha (module M00793, partly present)
Step 1: D-Glucose 1-phosphate => dTDP-glucose. dTTP + D-Glucose 1-phosphate <=> Diphosphate + dTDP-glucose (R02328, EC 2.7.7.24). Catalysed by glucose-1-phosphate thymidylyltransferase: F92_03300.
Step 2: dTDP-glucose => dTDP-4-oxo-6-deoxy-D-glucose. dTDP-glucose <=> dTDP-4-oxo-6-deoxy-D-glucose + H2O (R06513, EC 4.2.1.46). Catalysed by dTDP-glucose 4,6-dehydratase: F92_03305.
Step 3: dTDP-4-oxo-6-deoxy-D-glucose => dTDP-4-dehydro-beta-L-rhamnose. Reaction R06514.
Step 4: dTDP-4-dehydro-beta-L-rhamnose => dTDP-L-rhamnose. Reaction R02777.
